Glycolysis / Gluconeogenesis in Acinetobacter pittii TG6411
Subsystem of Acinetobacter_pittii_TG6411_SEED_model (opencobra/COBRA.papers), a genome-scale metabolic model of Acinetobacter pittii TG6411. It holds 21 reactions and 55 genes.
The model file names no subsystems; reactions are grouped by the subsystem or pathway that their identifiers have in BiGG, VMH, KEGG or MetaCyc, so a group may be only a fragment of its pathway.

1. ITP oxaloacetate carboxy lyase adding ITP phosphoenolpyruvate forming, EC 4.1.1.32
   Oxaloacetate + ITP ⇌ CO2 + Phosphoenolpyruvate + IDP  (cytosol_0)
   Genes: B801_RS0116690 or WP_002116235.1

2. ATP pyruvate 2 O phosphotransferase, EC 2.7.1.40
   ATP + Pyruvate ⇌ ADP + Phosphoenolpyruvate + H+  (cytosol_0)
   Genes: WP_017400288.1

3. 2 phospho D glycerate hydro lyase phosphoenolpyruvate forming, EC 4.2.1.11
   2-Phospho-D-glycerate ⇌ H2O + Phosphoenolpyruvate  (cytosol_0)
   Genes: B801_RS0117580

4. GTP oxaloacetate carboxy lyase adding GTPphosphoenolpyruvate forming, EC 4.1.1.32
   Oxaloacetate + GTP → CO2 + GDP + Phosphoenolpyruvate  (cytosol_0)
   Genes: B801_RS0110660 or (WP_002116235.1 or B801_RS0116690)

5. (S)-Lactate:NAD+ oxidoreductase, EC 1.1.1.27
   NAD + L-Lactate ⇌ NADH + Pyruvate + H+  (cytosol_0)
   Genes: B801_RS0117075 or B801_RS0117075

6. pyruvate thiamin diphosphate acetaldehydetransferase decarboxylating, EC 1.2.4.1, 2.2.1.6, 4.1.1.1
   Pyruvate + TPP + H+ → CO2 + 2-Hydroxyethyl-ThPP  (cytosol_0)
   Genes: (B801_RS0107735 or WP_017399292.1) or (B801_RS0103845 and (B801_RS0103850 or WP_002114824.1)) or B801_RS0112720 or WP_017398824.1 or (B801_RS0107735 or WP_017399292.1)

7. 2-(alpha-Hydroxyethyl)thiamine diphosphate:lipoamide, EC 1.2.4.1
   Lipoamide + 2-Hydroxyethyl-ThPP ⇌ TPP + S-Acetyldihydrolipoamide  (cytosol_0)
   Genes: B801_RS0112720

8. rxn00544, EC 4.1.1.1
   TPP + Acetaldehyde ⇌ 2-Hydroxyethyl-ThPP  (cytosol_0)
   Genes: (B801_RS0107735 or WP_017399292.1) or (B801_RS0107735 or WP_017399292.1)

9. acetyl-CoA:enzyme N6-(dihydrolipoyl)lysine S-acetyltransferase, EC 2.3.1.12
   Acetyl-CoA + Dihydrolipoamide ⇌ CoA + S-Acetyldihydrolipoamide  (cytosol_0)
   Genes: B801_RS0112715 or B801_RS0110125

10. 2-Phospho-D-glycerate 2,3-phosphomutase, EC 5.4.2.1, 5.4.2.11, 5.4.2.12
   2-Phospho-D-glycerate ⇌ 3-Phosphoglycerate  (cytosol_0)
   Genes: WP_002117975.1 or (B801_RS0115270 or WP_017400161.1)

11. ATP:3-phospho-D-glycerate 1-phosphotransferase, EC 2.7.2.3
   ATP + 3-Phosphoglycerate ⇌ ADP + 1,3-Bisphospho-D-glycerate  (cytosol_0)
   Genes: B801_RS0109485 or WP_017399490.1

12. D-Glyceraldehyde-3-phosphate:NAD+ oxidoreductase(phosphorylating), EC 1.2.1.12, 1.2.1.59
   NAD + Phosphate + Glyceraldehyde3-phosphate ⇌ NADH + H+ + 1,3-Bisphospho-D-glycerate  (cytosol_0)
   Genes: B801_RS0108250

13. 3 phospho D glycerate 1 2 phosphomutase, EC 5.4.2.1, 5.4.2.4
   H+ + 1,3-Bisphospho-D-glycerate ⇌ DPG  (cytosol_0)
   Genes: B801_RS0104525 or B801_RS0117060 or WP_017400314.1

14. D-Glyceraldehyde-3-phosphate:NADP+ oxidoreductase(phosphorylating), EC 1.2.1.13, 1.2.1.59
   NADPH + H+ + 1,3-Bisphospho-D-glycerate → NADP + Phosphate + Glyceraldehyde3-phosphate  (cytosol_0)
   Genes: B801_RS0107490 or (B801_RS0110555 or B801_RS0112430 or B801_RS0106875)

15. D glyceraldehyde 3 phosphate aldose ketose isomerase, EC 5.3.1.1
   Glyceraldehyde3-phosphate ⇌ Glycerone-phosphate  (cytosol_0)
   Genes: B801_RS0102875

16. Ethanol:NAD+ oxidoreductase, EC 1.1.1.1, 1.1.1.71
   NAD + Ethanol ⇌ NADH + H+ + Acetaldehyde  (cytosol_0)
   Genes: (WP_000931664.1 or WP_017398424.1 or WP_017398912.1 or B801_RS0100245 or WP_002116403.1 or B801_RS0115635 or B801_RS0104745 or WP_001038512.1 or B801_RS0109165 or WP_017398832.1 or WP_017399451.1) or (B801_RS0104745 or WP_001038512.1 or B801_RS0109165 or WP_017398832.1 or WP_017399451.1 or WP_017398912.1 or B801_RS0100245 or WP_002116403.1 or B801_RS0115635 or WP_000931664.1 or WP_017398424.1)

17. Acetaldehyde:NAD+ oxidoreductase, EC 1.2.1.3, 1.2.1.5
   H2O + NAD + Acetaldehyde → NADH + Acetate + 2 H+  (cytosol_0)
   Genes: B801_RS0117775 or WP_017399051.1 or WP_017399291.1 or WP_004791594.1 or WP_017398807.1 or B801_RS0108680 or B801_RS0100260 or B801_RS0106855 or B801_RS0105870 or B801_RS0107725

18. Acetate:CoA ligase (AMP-forming), EC 6.2.1.1
   ATP + CoA + Acetate ⇌ PPi + AMP + Acetyl-CoA + H+  (cytosol_0)
   Genes: B801_RS0112630 or WP_017399832.1

19. alpha-D-Glucose 6-phosphate ketol-isomerase, EC 5.1.3.15, 5.3.1.9
   D-glucose-6-phosphate ⇌ beta-D-Glucose 6-phosphate  (cytosol_0)
   Genes: WP_017400313.1 or B801_RS0117055

20. beta-D-Glucose 6-phosphate ketol-isomerase, EC 5.3.1.9
   beta-D-Glucose 6-phosphate ⇌ D-fructose-6-phosphate  (cytosol_0)
   Genes: WP_017400313.1 or B801_RS0117055

21. D glucose 1 epimerase, EC 5.1.3.3
   D-Glucose ⇌ beta-D-Glucose  (cytosol_0)
   Genes: B801_RS0105910